Organism: Kingella oralis ATCC 51147
Category: Metabolite Pathway / Metabolic
Propagated by homology from SMP0653539

Summary:
The metabolism of 1-Acyl-sn-glycero-3-phosphoethanolamine compounds represents a tightly coordinated sequence of biosynthetic and degradative processes that connect lipid metabolism with central carbon pathways such as glycolysis. The pathway typically begins with the formation of glycerol 3-phosphate, generated through the NADPH-dependent reduction of dihydroxyacetone phosphate (DHAP) by glycerol-3-phosphate dehydrogenase, linking the lipid pathway to glycolytic intermediates. This glycerol 3-phosphate then serves as a foundational scaffold for phospholipid biosynthesis. In the first acylation step, glycerol-3-phosphate acyltransferase transfers an acyl group from a corresponding acyl-CoA (such as lauroyl-, myristoyl-, or palmitoyl-CoA) to the sn-1 position, producing a lysophosphatidic acid (LysoPA) species. A second acyl chain, typically unsaturated, is added at the sn-2 position by 1-acylglycerol-3-phosphate O-acyltransferase, forming a fully acylated phosphatidic acid (PA). This PA is then activated by CDP-diglyceride synthetase using cytidine triphosphate (CTP) to yield CDP-diacylglycerol (CDP-DG), a key intermediate in the biosynthesis of phospholipids. Through the action of phosphatidylserine synthase, L-serine is incorporated to form phosphatidylserine (PS), which is subsequently decarboxylated by phosphatidylserine decarboxylase to produce phosphatidylethanolamine (PE). This PE can then undergo N-acylation of its ethanolamine headgroup, catalyzed by phospholipase A1, which transfers an additional acyl group (often saturated) from an acyl-CoA to form 1-Acyl-sn-glycero-3-phosphoethanolamine (N-acyl-PE). At this point, the N-acyl-PE molecule may function as a membrane-associated signaling or structural lipid. However, it can also be routed back into central metabolism. Glycerophosphoryl diester phosphodiesterase hydrolyzes the compound to yield 1-acyl-sn-glycerol 3-phosphate, ethanolamine, and a proton. The liberated ethanolamine is further catabolized by ethanolamine ammonia-lyase, which converts it into acetaldehyde and ammonia. Acetaldehyde is then oxidized by acetaldehyde dehydrogenase in the presence of NAD⁺ and Coenzyme A to form acetyl-CoA, a core metabolic intermediate that feeds directly into the TCA cycle or glycolysis via the acetyl-CoA.

Pathway: 2-Acyl-sn-glycero-3-phosphoglycerol (N-C16:1) metabolism (SMP0695605)